AGORA2 Escherichia coli BCE019 MS 13: Taurine and hypotaurine metabolism
Organism: Escherichia coli BCE019 MS 13
3 reactions and 7 genes.

reaction | equation | compartment | EC | gene rule | PMID
3-Sulfoalanine Carboxy-Lyase | L-cysteate(1-) + proton -> Carbon dioxide + Taurine | cytosol | 4.1.1.15, 4.1.1.29 | WP_001699516.1 or WP_001295380.1 | -
L-arginine:taurine amidinotransferase | L-arginine + Taurine <-> Ornithine + Taurocyamine | cytosol | - | ECBCE019MS13_RS03595 or ECBCE019MS13_RS11630 or ECBCE019MS13_RS19655 or ECBCE019MS13_RS23475 | -
Hypotaurine:NAD+ Oxidoreductase | Water + Hypotaurine + Nicotinamide adenine dinucleotide <-> proton + Nicotinamide adenine dinucleotide - reduced + Taurine | cytosol | - | WP_001397242.1 | -

Genes: WP_001699516.1, WP_001295380.1, ECBCE019MS13_RS03595, ECBCE019MS13_RS11630, ECBCE019MS13_RS19655, ECBCE019MS13_RS23475, WP_001397242.1